# Carbon fixation pathways in prokaryotes - Brachyspira pilosicoli 95/1000
KEGG pathway bpo00720
Organism: Brachyspira pilosicoli 95/1000 (Prokaryotes > Bacteria > Spirochaetota > Brachyspira)
The steps and any description are KEGG's general ones. This genome's genes are matched to them by orthology.
Class: Metabolism > Energy metabolism

Phosphate acetyltransferase-acetate kinase pathway, acetyl-CoA => acetate (module M00579, complete in this genome):
Step 1: Acetyl-CoA <=> Acetyl phosphate. Acetyl-CoA + Orthophosphate <=> CoA + Acetyl phosphate (R00230, EC 2.3.1.8). Catalysed by phosphate acetyltransferase: BP951000_2183.
Step 2: Acetyl phosphate <=> Acetate. ATP + Acetate <=> ADP + Acetyl phosphate (R00315, EC 2.7.2.1). Catalysed by acetate kinase: ackA (BP951000_0076).

Further reactions:
  Fumarate <=> (S)-Malate. (S)-Malate <=> Fumarate + H2O (R01082, EC 4.2.1.2). Catalysed by fumarate hydratase subunit alpha: fumA (BP951000_1272); fumarate hydratase subunit beta: fumA (BP951000_1273).
  Acetoacetyl-CoA => Acetyl-CoA. 2 Acetyl-CoA <=> CoA + Acetoacetyl-CoA (R00238, EC 2.3.1.9). Catalysed by acetyl-CoA C-acetyltransferase: BP951000_0637, BP951000_0709, yqi (BP951000_1542).
  Acetyl-CoA => Pyruvate. 2 Reduced ferredoxin + Acetyl-CoA + CO2 + 2 H+ <=> 2 Oxidized ferredoxin + Pyruvate + CoA (R01196, EC 1.2.7.1, 1.2.7.11). Catalysed by pyruvate ferredoxin oxidoreductase alpha subunit: BP951000_0935; pyruvate ferredoxin oxidoreductase gamma subunit: porG (BP951000_0936); 2-oxoglutarate/2-oxoacid ferredoxin oxidoreductase subunit alpha: porA6 (BP951000_1523); 2-oxoglutarate/2-oxoacid ferredoxin oxidoreductase subunit beta: BP951000_1524.
  Pyruvate => Phosphoenolpyruvate. ATP + Pyruvate + Orthophosphate <=> AMP + Phosphoenolpyruvate + Diphosphate (R00206, EC 2.7.9.1). Catalysed by pyruvate, orthophosphate dikinase: ppsA2 (BP951000_0891).
  Pyruvate => Oxaloacetate. ATP + Pyruvate + HCO3- <=> ADP + Orthophosphate + Oxaloacetate (R00344, EC 6.4.1.1). Catalysed by pyruvate carboxylase subunit B: BP951000_0044.
  Succinyl-CoA => 2-Oxoglutarate. 2 Reduced ferredoxin + Succinyl-CoA + CO2 + 2 H+ <=> 2 Oxidized ferredoxin + 2-Oxoglutarate + CoA (R01197, EC 1.2.7.11, 1.2.7.3). Catalysed by 2-oxoglutarate/2-oxoacid ferredoxin oxidoreductase subunit alpha: porA6; 2-oxoglutarate/2-oxoacid ferredoxin oxidoreductase subunit beta: BP951000_1524; 2-oxoglutarate ferredoxin oxidoreductase subunit delta: BP951000_1522; 2-oxoglutarate ferredoxin oxidoreductase subunit gamma: porA (BP951000_1525).
  2-Oxoglutarate => Isocitrate. Isocitrate + NADP+ <=> 2-Oxoglutarate + CO2 + NADPH + H+ (R00267, EC 1.1.1.42). Catalysed by isocitrate dehydrogenase: idh (BP951000_0369).
  Isocitrate => cis-Aconitate. Isocitrate <=> cis-Aconitate + H2O (R01900, EC 4.2.1.3). Catalysed by aconitate hydratase: BP951000_0370.
  cis-Aconitate => Citrate. Citrate <=> cis-Aconitate + H2O (R01325, EC 4.2.1.3). Catalysed by aconitate hydratase: BP951000_0370.
  Formate + Tetrahydrofolate => 10-Formyltetrahydrofolate. Tetrahydrofolate + Formate + ATP <=> ADP + Orthophosphate + 10-Formyltetrahydrofolate (R00943, EC 6.3.4.3). Catalysed by formate--tetrahydrofolate ligase: fhs (BP951000_1694).
  10-Formyltetrahydrofolate => 5,10-Methenyltetrahydrofolate. 5,10-Methenyltetrahydrofolate + H2O <=> 10-Formyltetrahydrofolate + H+ (R01655, EC 3.5.4.9). Catalysed by methylenetetrahydrofolate dehydrogenase (NADP+) / methenyltetrahydrofolate cyclohydrolase: folD (BP951000_1242).
  5,10-Methenyltetrahydrofolate => 5,10-Methylenetetrahydrofolate. 5,10-Methylenetetrahydrofolate + NADP+ <=> 5,10-Methenyltetrahydrofolate + NADPH (R01220, EC 1.5.1.5). Catalysed by methylenetetrahydrofolate dehydrogenase (NADP+) / methenyltetrahydrofolate cyclohydrolase: folD.
  Fumarate <=> Succinate. Fumarate + Coenzyme M + Coenzyme B <=> Succinate + Coenzyme M 7-mercaptoheptanoylthreonine-phosphate heterodisulfide (R10660, EC 1.3.4.1). Catalysed by fumarate reductase (CoM/CoB) subunit A: BP951000_2187.

Modules complete in this genome:
  Phosphate acetyltransferase-acetate kinase pathway, acetyl-CoA => acetate (M00579)
